One subsystem of 1912894.3 (emmamglass/ProbioticsAndWomensHealth), a genome-scale metabolic model of Bacteroides ovatus: 42 reactions and 27 genes.
The model file names no subsystems; reactions are grouped by the subsystem or pathway that their identifiers have in BiGG, VMH, KEGG or MetaCyc, so a group may be only a fragment of its pathway.
Identifiers like bxy:BXY_11300 are KEGG genes, often of other species, which seem to stand in for this genome's matching genes.

1. Acyl-Coenzyme A Ligase, EC 6.2.1.3
   Palmitate + ATP + CoA -> Palmitoyl-CoA + PPi + AMP + H+  (cytosol)
   Genes: bxy:BXY_11300 or cdy:F3K33_18190 or boa:Bovatus_00352 or bli:BL01325 or boa:Bovatus_00959 or boa:Bovatus_03664

2. Fatty-Acid Synthase, EC 2.3.1.85, 2.3.1.86, 4.2.1.58
   (R)-3-Hydroxyoctanoyl-[acyl-carrier protein] <-> (2E)-Octenoyl-[acp] + H2O  (cytosol)
   Genes: boa:Bovatus_04068 or col:AM608_06015 or bxy:BXY_33070

3. Trans Oct-2-Enoyl-[Acp] Reductase, EC 1.3.1.9, 2.3.1.86
   Octanoyl-ACP + NAD <-> NADH + H+ + (2E)-Octenoyl-[acp]  (cytosol)
   Genes: boa:Bovatus_01643 or bxy:BXY_32950

4. Enoyl-[Acyl-Carrier-Protein] Reductase (Nadph) (N-C8:0), EC 1.3.1.10, 1.3.1.39, 2.3.1.85
   NADPH + H+ + (2E)-Octenoyl-[acp] <-> NADP + Octanoyl-ACP  (cytosol)
   Genes: bxy:BXY_32950

5. 3-oxo-decanoyl-[acyl-carrier protein] synthase, EC 2.3.1.179, 2.3.1.180, 2.3.1.41
   Octanoyl-ACP + Malonyl-acyl-carrierprotein- <-> 3-oxodecanoyl-acp + CO2 + ACP  (cytosol)
   Genes: boa:Bovatus_03490 or bcel:BcellWH2_03909 or muh:HYN43_023280 or aok:A3BBH6_12050 or bdo:EL88_24235 or boa:Bovatus_04081

6. (3R)-3-Hydroxydecanoyl-[acyl-carrier-protein]:NADP+ oxidoreductase, EC 1.1.1.100, 2.3.1.85, 2.3.1.86
   NADP + (R)-3-Hydroxydecanoyl-[acyl-carrier protein] <-> NADPH + H+ + 3-oxodecanoyl-acp  (cytosol)
   Genes: mut:GVT53_18475 or dtn:DTL3_0528 or acac:EYQ97_10910 or bxy:BXY_48340 or fli:Fleli_3714 or boa:Bovatus_04082

7. 3-oxo-hexanoyl-[acyl-carrier protein] synthase, EC 2.3.1.179, 2.3.1.180, 2.3.1.41
   Malonyl-acyl-carrierprotein- + Butyryl-ACP <-> 3-Oxohexanoyl-[acp] + CO2 + ACP  (cytosol)
   Genes: boa:Bovatus_03490 or bcel:BcellWH2_03909 or muh:HYN43_023280 or aok:A3BBH6_12050 or bdo:EL88_24235 or boa:Bovatus_04081

8. 3-Hydroxyhexanoyl-[Acyl-Carrier Protein] Reductase, EC 1.1.1.100, 2.3.1.85, 2.3.1.86
   NADP + D-3-Hydroxyhexanoyl-[acp] <-> NADPH + 3-Oxohexanoyl-[acp]  (cytosol)
   Genes: mut:GVT53_18475 or dtn:DTL3_0528 or acac:EYQ97_10910 or bxy:BXY_48340 or fli:Fleli_3714 or boa:Bovatus_04082

9. 3-oxoacyl-[acyl-carrier-protein] synthase, EC 2.3.1.179, 2.3.1.180, 2.3.1.41
   Myristoyl-ACP + Malonyl-acyl-carrierprotein- <-> 3-oxohexadecanoyl-acp + CO2 + ACP  (cytosol)
   Genes: boa:Bovatus_03490 or bcel:BcellWH2_03909 or muh:HYN43_023280 or aok:A3BBH6_12050 or bdo:EL88_24235 or boa:Bovatus_04081

10. (3R)-3-Hydroxypalmitoyl-[acyl-carrier-protein]:NADP+ oxidoreductase, EC 1.1.1.100, 2.3.1.85, 2.3.1.86
   NADP + 2 H+ + R-3-hydroxypalmitoyl-acyl-carrierprotein- <-> NADPH + 3-oxohexadecanoyl-acp  (cytosol)
   Genes: mut:GVT53_18475 or dtn:DTL3_0528 or acac:EYQ97_10910 or bxy:BXY_48340 or fli:Fleli_3714 or boa:Bovatus_04082

11. Beta-Ketoacyl-Acp Synthetase, EC 2.3.1.179, 2.3.1.180, 2.3.1.41
   Dodecanoyl-ACP + Malonyl-acyl-carrierprotein- <-> 3-oxotetradecanoyl-acp + CO2 + ACP  (cytosol)
   Genes: boa:Bovatus_03490 or bcel:BcellWH2_03909 or muh:HYN43_023280 or aok:A3BBH6_12050 or bdo:EL88_24235 or boa:Bovatus_04081

12. 3-Oxo-Meristoyl-[Acyl-Carrier Protein] Reductase, EC 1.1.1.100, 2.3.1.85, 2.3.1.86
   NADP + HMA <-> NADPH + 3-oxotetradecanoyl-acp  (cytosol)
   Genes: mut:GVT53_18475 or dtn:DTL3_0528 or acac:EYQ97_10910 or bxy:BXY_48340 or fli:Fleli_3714 or boa:Bovatus_04082

13. 3-oxo-octanoyl-[acyl-carrier protein] synthase, EC 2.3.1.179, 2.3.1.180, 2.3.1.41
   H+ + Hexanoyl-ACP + Malonyl-acyl-carrierprotein- <-> 3-oxooctanoyl-acp + CO2 + ACP  (cytosol)
   Genes: boa:Bovatus_03490 or bcel:BcellWH2_03909 or muh:HYN43_023280 or aok:A3BBH6_12050 or bdo:EL88_24235 or boa:Bovatus_04081

14. (3R)-3-Hydroxyoctanoyl-[acyl-carrier-protein]:NADP+ oxidoreductase, EC 1.1.1.100, 2.3.1.85, 2.3.1.86
   NADP + (R)-3-Hydroxyoctanoyl-[acyl-carrier protein] <-> NADPH + H+ + 3-oxooctanoyl-acp  (cytosol)
   Genes: mut:GVT53_18475 or dtn:DTL3_0528 or acac:EYQ97_10910 or bxy:BXY_48340 or fli:Fleli_3714 or boa:Bovatus_04082

15. Acetoacetyl-[Acyl-Carrier Protein] Synthase, EC 2.3.1.179, 2.3.1.180, 2.3.1.41
   Acetyl-ACP + Malonyl-acyl-carrierprotein- <-> Acetoacetyl-ACP + CO2 + ACP  (cytosol)
   Genes: boa:Bovatus_03490 or bcel:BcellWH2_03909 or muh:HYN43_023280 or aok:A3BBH6_12050 or bdo:EL88_24235 or boa:Bovatus_04081

16. (3R)-3-Hydroxybutanoyl-[acyl-carrier protein]:NADP+ oxidoreductase, EC 1.1.1.100, 2.3.1.85, 2.3.1.86
   NADP + (R)-3-Hydroxybutanoyl-[acyl-carrier protein] <-> NADPH + Acetoacetyl-ACP  (cytosol)
   Genes: mut:GVT53_18475 or dtn:DTL3_0528 or acac:EYQ97_10910 or bxy:BXY_48340 or fli:Fleli_3714 or boa:Bovatus_04082

17. 3-oxo-dodecanoyl-[acyl-carrier protein] synthase, EC 2.3.1.179, 2.3.1.180, 2.3.1.41
   Decanoyl-ACP + Malonyl-acyl-carrierprotein- <-> 3-oxododecanoyl-acp + CO2 + ACP  (cytosol)
   Genes: boa:Bovatus_03490 or bcel:BcellWH2_03909 or muh:HYN43_023280 or aok:A3BBH6_12050 or bdo:EL88_24235 or boa:Bovatus_04081

18. 3-Oxo-Dodecanoyl-[Acyl-Carrier Protein] Reductase, EC 1.1.1.100, 2.3.1.85, 2.3.1.86
   NADP + D-3-Hydroxydodecanoyl-[acp] <-> NADPH + 3-oxododecanoyl-acp  (cytosol)
   Genes: mut:GVT53_18475 or dtn:DTL3_0528 or acac:EYQ97_10910 or bxy:BXY_48340 or fli:Fleli_3714 or boa:Bovatus_04082

19. 3-Oxoacyl-[Acyl-Carrier-Protein] Synthase Homolog, EC 2.3.1.-, 2.3.1.179, 2.3.1.41
   H+ + hexadecanoyl-acp + Malonyl-acyl-carrierprotein- <-> 3-Oxostearoyl-[acp] + CO2 + ACP  (cytosol)
   Genes: boa:Bovatus_03490 or bcel:BcellWH2_03909 or muh:HYN43_023280 or aok:A3BBH6_12050 or bdo:EL88_24235 or boa:Bovatus_04081

20. Fatty-Acyl-Acp Hydrolase (N-C8:0), EC 3.1.2.-, 3.1.2.14
   H2O + Octanoyl-ACP <-> octanoate + H+ + ACP  (cytosol)
   Genes: bxy:BXY_12270

21. Fatty-Acyl-Acp Hydrolase (N-C10:0), EC 3.1.2.-, 3.1.2.14
   H2O + Decanoyl-ACP <-> Decanoate + H+ + ACP  (cytosol)
   Genes: bxy:BXY_12270

22. 3.1.2.21-RXN, EC 3.1.2.14
   H2O + Dodecanoyl-ACP <-> ddca + H+ + ACP  (cytosol)
   Genes: bxy:BXY_12270

23. FabD, EC 2.3.1.39, 2.3.1.85, 2.3.1.86
   H+ + Malonyl-CoA + ACP <-> CoA + Malonyl-acyl-carrierprotein-  (cytosol)
   Genes: boa:Bovatus_00831

24. Fatty-Acid Synthase, EC 2.3.1.85, 2.3.1.86, 4.2.1.58
   D-3-Hydroxyhexanoyl-[acp] <-> (2E)-Hexenoyl-[acp] + H2O  (cytosol)
   Genes: boa:Bovatus_04068 or col:AM608_06015 or bxy:BXY_33070

25. Trans Hex-2-Enoyl-[Acp]-Reductase, EC 1.3.1.9, 2.3.1.86
   Hexanoyl-ACP + NAD <-> NADH + H+ + (2E)-Hexenoyl-[acp]  (cytosol)
   Genes: boa:Bovatus_01643 or bxy:BXY_32950

26. Enoyl-[Acyl-Carrier-Protein] Reductase (Nadph) (N-C6:0), EC 1.3.1.10, 1.3.1.39, 2.3.1.85
   NADPH + H+ + (2E)-Hexenoyl-[acp] <-> NADP + Hexanoyl-ACP  (cytosol)
   Genes: bxy:BXY_32950

27. Fatty-Acid Synthase, EC 2.3.1.85, 2.3.1.86, 4.2.1.58
   (R)-3-Hydroxydecanoyl-[acyl-carrier protein] <-> (2E)-Decenoyl-[acp] + H2O + H+  (cytosol)
   Genes: boa:Bovatus_04068 or col:AM608_06015 or bxy:BXY_33070

28. 2enoyl-acp reductase (c10:0), EC 1.3.1.9, 2.3.1.86
   Decanoyl-ACP + NAD <-> NADH + 2 H+ + (2E)-Decenoyl-[acp]  (cytosol)
   Genes: boa:Bovatus_01643 or bxy:BXY_32950

29. Enoyl-[Acyl-Carrier-Protein] Reductase (Nadph) (N-C10:0), EC 1.3.1.10, 2.3.1.85
   NADPH + 2 H+ + (2E)-Decenoyl-[acp] <-> NADP + Decanoyl-ACP  (cytosol)
   Genes: bxy:BXY_32950

30. Crotonoyl-[Acyl-Carrier-Protein] Hydratase, EC 4.2.1.58
   (R)-3-Hydroxybutanoyl-[acyl-carrier protein] <-> But-2-enoyl-[acyl-carrier protein] + H2O  (cytosol)
   Genes: boa:Bovatus_04068 or col:AM608_06015 or bxy:BXY_33070

31. 2enoyl-acp reductase (c4:0), EC 1.3.1.9, 2.3.1.86
   Butyryl-ACP + NAD <-> NADH + 2 H+ + But-2-enoyl-[acyl-carrier protein]  (cytosol)
   Genes: boa:Bovatus_01643 or bxy:BXY_32950

32. Enoyl-[Acyl-Carrier-Protein] Reductase (Nadph) (N-C4:0), EC 1.3.1.10
   NADPH + 2 H+ + But-2-enoyl-[acyl-carrier protein] <-> NADP + Butyryl-ACP  (cytosol)
   Genes: bxy:BXY_32950

33. Fatty-Acid Synthase, EC 2.3.1.85, 2.3.1.86, 4.2.1.58
   D-3-Hydroxydodecanoyl-[acp] <-> (2E)-Dodecenoyl-[acp] + H2O  (cytosol)
   Genes: boa:Bovatus_04068 or col:AM608_06015 or bxy:BXY_33070

34. Trans Dodec-2-Enoyl-[Acp] Reductase, EC 1.3.1.9, 2.3.1.86
   Dodecanoyl-ACP + NAD <-> NADH + 2 H+ + (2E)-Dodecenoyl-[acp]  (cytosol)
   Genes: boa:Bovatus_01643 or bxy:BXY_32950

35. Enoyl-[Acyl-Carrier-Protein] Reductase (Nadph) (N-C12:0), EC 1.3.1.10, 1.3.1.39, 2.3.1.85
   NADPH + 2 H+ + (2E)-Dodecenoyl-[acp] <-> NADP + Dodecanoyl-ACP  (cytosol)
   Genes: bxy:BXY_32950

36. Fatty-Acid Synthase, EC 2.3.1.85, 2.3.1.86, 4.2.1.59
   HMA <-> (2E)-Tetradecenoyl-[acp] + H2O  (cytosol)
   Genes: boa:Bovatus_04068 or col:AM608_06015 or bxy:BXY_33070

37. C-acyltransferase(decarboxylating, oxoacyl- and enoyl-reducing), EC 1.3.1.9, 2.3.1.86
   NAD + Myristoyl-ACP <-> NADH + 2 H+ + (2E)-Tetradecenoyl-[acp]  (cytosol)
   Genes: boa:Bovatus_01643 or bxy:BXY_32950

38. C-acyltransferase(decarboxylating, oxoacyl- and enoyl-reducing and, EC 1.3.1.10, 2.3.1.85
   NADP + Myristoyl-ACP <-> NADPH + 2 H+ + (2E)-Tetradecenoyl-[acp]  (cytosol)
   Genes: bxy:BXY_32950

39. Fatty-Acid Synthase, EC 2.3.1.85, 2.3.1.86, 4.2.1.61
   R-3-hydroxypalmitoyl-acyl-carrierprotein- + 2 H+ <-> (2E)-Hexadecenoyl-[acp] + H2O  (cytosol)
   Genes: boa:Bovatus_04068 or col:AM608_06015 or bxy:BXY_33070

40. 2enoyl-acp reductase (c16:0), EC 1.3.1.9, 2.3.1.86
   hexadecanoyl-acp + NAD <-> NADH + H+ + (2E)-Hexadecenoyl-[acp]  (cytosol)
   Genes: boa:Bovatus_01643 or bxy:BXY_32950

41. Hexadecanoyl-[Acyl-Carrier Protein:Malonyl-Coa, EC 1.3.1.10, 2.3.1.85
   NADPH + H+ + (2E)-Hexadecenoyl-[acp] <-> NADP + hexadecanoyl-acp  (cytosol)
   Genes: bxy:BXY_32950

42. ACCOACr, EC 6.4.1.2
   ATP + Acetyl-CoA + H2CO3 -> Malonyl-CoA + ADP + Phosphate + H+  (cytosol)
   Genes: boa:Bovatus_01938 or boa:Bovatus_01493

Subsystem: Fatty acid biosynthesis